One subsystem of Gut microbiome atlas model msp_1191c, a genome-scale metabolic model of Atopobium parvulum (metagenomic species pangenome msp_1191c): 16 reactions.
The model file names no subsystems; reactions are grouped by the subsystem or pathway that their identifiers have in BiGG, VMH, KEGG or MetaCyc, so a group may be only a fragment of its pathway.

- NADH + H+ + Dihydrofolate => NAD + Tetrahydrofolate in the cytosol. 5,6,7,8-Tetrahydrofolate:NAD+ oxidoreductase (EC 1.5.1.3), no gene assigned.
- ATP + Formate + Tetrahydrofolate => ADP + Phosphate + 10-Formyltetrahydrofolate in the cytosol. Formate:tetrahydrofolate ligase (ADP-forming) (EC 3.5.4.9, 6.3.4.3), no gene assigned.
- H2O + 5-10-Methenyltetrahydrofolate <=> H+ + 10-Formyltetrahydrofolate in the cytosol. 5,10-Methenyltetrahydrofolate 5-hydrolase(decyclizing) (EC 3.5.4.9, 6.3.4.3), no gene assigned.
- 10-Formyltetrahydrofolate + L-Methionyl-tRNA => H+ + Tetrahydrofolate + N-Formylmethionyl-tRNA in the cytosol. 10-Formyltetrahydrofolate:L-methionyl-tRNA N-formyltransferase (EC 2.1.2.9), no gene assigned.
- 2 NADP + Tetrahydrofolate => 2 NADPH + 2 H+ + Folate in the cytosol. dihydrofolate reductase (EC 1.5.1.3), no gene assigned.
- 2 NAD + Tetrahydrofolate <=> 2 NADH + 2 H+ + Folate in the cytosol. 5,6,7,8-Tetrahydrofolate:NAD+ oxidoreductase (EC 1.5.1.3), no gene assigned.
- NADPH + H+ + Dihydrofolate => NADP + Tetrahydrofolate in the cytosol. 5,6,7,8-Tetrahydrofolate:NADP+ oxidoreductase (EC 1.5.1.3), no gene assigned.
- NADP + 5-10-Methylenetetrahydrofolate <=> NADPH + 5-10-Methenyltetrahydrofolate in the cytosol. 5,10-methylenetetrahydrofolate:NADP+ oxidoreductase (EC 1.5.1.5), no gene assigned.
- H2O + 5-10-Methenyltetrahydrofolate <=> H+ + 5-Formyltetrahydrofolate in the cytosol. S-Aminomethyldihydrolipoylprotein:(6S)-tetrahydrofolate (EC 2.1.2.10), no gene assigned.
- ATP + 5-Formyltetrahydrofolate => ADP + Phosphate + 5-10-Methenyltetrahydrofolate in the cytosol. 5-Formyltetrahydrofolate cyclo-ligase (ADP-forming) (EC 6.3.3.2), no gene assigned.
- H2O + 5-10-Methenyltetrahydrofolate + GAR => 2 H+ + Tetrahydrofolate + N-Formyl-GAR in the cytosol. rxn03005 (EC 2.1.2.2), no gene assigned.
- L-Glutamate + 5-Formyltetrahydrofolate => H+ + Tetrahydrofolate + N-Formyl-L-glutamate in the cytosol. 5-Formyltetrahydrofolate:L-glutamate N-formiminotransferase (EC 2.1.2.5), no gene assigned.
- NAD + Dihydrofolate => NADH + H+ + Folate in the cytosol. Dihydrofolate:NAD+ oxidoreductase (EC 1.5.1.3), no gene assigned.
- NADP + Dihydrofolate => NADPH + H+ + Folate in the cytosol. Dihydrofolate:NADP+ oxidoreductase (EC 1.5.1.3), no gene assigned.
- 2 H+ + 5-Formiminotetrahydrofolate => NH3 + 5-10-Methenyltetrahydrofolate in the cytosol. 5-Formiminotetrahydrofolate ammonia-lyase (cyclizing) (EC 4.3.1.4), no gene assigned.
- NADH + H+ + 5-10-Methylenetetrahydrofolate => NAD + 5-Methyltetrahydrofolate in the cytosol. 5-methyltetrahydrofolate:NAD+ oxidoreductase (EC 1.5.1.20), no gene assigned.

Subsystem: One carbon pool by folate